Drug metabolism - other enzymes in Firmicutes bacterium CAG:94 (metagenomic species pangenome msp_0467)
Subsystem of Gut microbiome atlas model msp_0467, a genome-scale metabolic model of Firmicutes bacterium CAG:94 (metagenomic species pangenome msp_0467). It holds 11 reactions.
The model file names no subsystems; reactions are grouped by the subsystem or pathway that their identifiers have in BiGG, VMH, KEGG or MetaCyc, so a group may be only a fragment of its pathway.

1. 5'-deoxy-5-fluorocytidine aminohydrolase (rxn11749), EC 3.5.4.5
   NH3 + Doxifluridine -> H2O + H+ + 5'-Deoxy-5-fluorocytidine  (cytosol)

2. 5-fluorouridine:phosphate alpha-D-ribosyltransferase (rxn11757), EC 2.4.2.3
   Ribose 1-phosphate + 5-FU <-> Phosphate + H+ + 5-Fluorouridine  (cytosol)

3. ATP:5-fluorouridine 5'-phosphotransferase (rxn11760), EC 2.7.1.48
   ATP + 5-Fluorouridine <-> ADP + 5-Fluorouridine monophosphate  (cytosol)

4. 5-fluorouridine monophosphate:diphosphate (rxn11759), EC 2.4.2.10
   PRPP + 5-FU -> PPi + 5-Fluorouridine monophosphate  (cytosol)

5. ATP:5-fluorodeoxyuridine 5'-phosphotransferase (rxn11761), EC 2.7.1.21
   ATP + Floxuridine -> ADP + 5-Fluorodeoxyuridine monophosphate  (cytosol)

6. 6-thioinosine 5'-monophosphate:diphosphate (rxn11765), EC 2.4.2.8
   PRPP + Mercaptopurine <-> PPi + 6-Thioinosine 5'-monophosphate  (cytosol)

7. 6-thioinosine 5'-monophosphate:NAD+ oxidoreductase (rxn11768), EC 1.1.1.205
   H2O + NAD + 6-Thioinosine 5'-monophosphate <-> NADH + H+ + 6-Thioxanthine 5'-monophosphate  (cytosol)

8. 6-methylthiopurine 5'-monophosphate ribonucleotide:diphosphate (rxn11766), EC 2.4.2.8
   PRPP + 6-Methylmercaptopurine -> PPi + 6-Methylthioinosine-5'-monophosphate  (cytosol)

9. 6-thioguanosine monophosphate:diphosphate (rxn11773), EC 2.4.2.8
   PRPP + Thioguanine <-> PPi + 6-Thioguanosine monophosphate  (cytosol)

10. 6-thioxanthine 5'-monophosphate:L-glutamine amido-ligase (rxn11772), EC 6.3.5.2
   PPi + AMP + L-Glutamate + H+ + 6-Thioguanosine monophosphate -> H2O + ATP + L-Glutamine + 6-Thioxanthine 5'-monophosphate  (cytosol)

11. SN38 glucuronide glucuronosohydrolase (rxn11788), EC 3.2.1.31
   H2O + SN-38G -> Glucuronate + SN-38  (cytosol)